A KEGG organism pathway
Organism: Myxococcus virescens (Prokaryotes > Bacteria > Myxococcota > Myxococcus)
The steps and any description are KEGG's general ones. This genome's genes are matched to them by orthology.
Only part of this genome's gene assignments is listed here. (part 1 of 4)

[Reaction sequence 1 (genes listed for only part of it)]
(1) 5-Phospho-alpha-D-ribose 1-diphosphate + L-Glutamine <=> 5-Phosphoribosylamine. 5-Phosphoribosylamine + Diphosphate + L-Glutamate <=> L-Glutamine + 5-Phospho-alpha-D-ribose 1-diphosphate + H2O (R01072, EC 2.4.2.14). Catalysed by amidophosphoribosyltransferase: purF (ACN6A1_31180).
(2) 5-Phosphoribosylamine <=> 5'-Phosphoribosylglycinamide. Reaction R04144.
(3) 5'-Phosphoribosylglycinamide <=> 5'-Phosphoribosyl-N-formylglycinamide. 10-Formyltetrahydrofolate + 5'-Phosphoribosylglycinamide <=> Tetrahydrofolate + 5'-Phosphoribosyl-N-formylglycinamide (R04325, EC 2.1.2.2). Catalysed by phosphoribosylglycinamide formyltransferase 1: purN (ACN6A1_22915).
(4) 5'-Phosphoribosyl-N-formylglycinamide <=> 2-(Formamido)-N1-(5'-phosphoribosyl)acetamidine. ATP + 5'-Phosphoribosyl-N-formylglycinamide + L-Glutamine + H2O <=> ADP + Orthophosphate + 2-(Formamido)-N1-(5'-phosphoribosyl)acetamidine + L-Glutamate (R04463, EC 6.3.5.3). Catalysed by phosphoribosylformylglycinamidine synthase: purL (ACN6A1_24670).
(5) 2-(Formamido)-N1-(5'-phosphoribosyl)acetamidine <=> Aminoimidazole ribotide. ATP + 2-(Formamido)-N1-(5'-phosphoribosyl)acetamidine <=> ADP + Orthophosphate + Aminoimidazole ribotide (R04208, EC 6.3.3.1). Catalysed by phosphoribosylformylglycinamidine cyclo-ligase: purM (ACN6A1_22910).
(6) Aminoimidazole ribotide <=> 5-Carboxyamino-1-(5-phospho-D-ribosyl)imidazole. ATP + Aminoimidazole ribotide + HCO3- <=> ADP + Orthophosphate + 5-Carboxyamino-1-(5-phospho-D-ribosyl)imidazole (R07404, EC 6.3.4.18). Catalysed by 5-(carboxyamino)imidazole ribonucleotide synthase: purK (ACN6A1_23755).
(7) 5-Carboxyamino-1-(5-phospho-D-ribosyl)imidazole <=> 1-(5-Phospho-D-ribosyl)-5-amino-4-imidazolecarboxylate. Reaction R07405.
(8) 1-(5-Phospho-D-ribosyl)-5-amino-4-imidazolecarboxylate <=> 1-(5'-Phosphoribosyl)-5-amino-4-(N-succinocarboxamide)-imidazole. Reaction R04591.
(9) 1-(5'-Phosphoribosyl)-5-amino-4-(N-succinocarboxamide)-imidazole <=> 1-(5'-Phosphoribosyl)-5-amino-4-imidazolecarboxamide. 1-(5'-Phosphoribosyl)-5-amino-4-(N-succinocarboxamide)-imidazole <=> Fumarate + 1-(5'-Phosphoribosyl)-5-amino-4-imidazolecarboxamide (R04559, EC 4.3.2.2). Catalysed by adenylosuccinate lyase: purB (ACN6A1_25795).
(10) 1-(5'-Phosphoribosyl)-5-amino-4-imidazolecarboxamide <=> 1-(5'-Phosphoribosyl)-5-formamido-4-imidazolecarboxamide. 10-Formyltetrahydrofolate + 1-(5'-Phosphoribosyl)-5-amino-4-imidazolecarboxamide <=> Tetrahydrofolate + 1-(5'-Phosphoribosyl)-5-formamido-4-imidazolecarboxamide (R04560, EC 2.1.2.3). Catalysed by phosphoribosylaminoimidazolecarboxamide formyltransferase / IMP cyclohydrolase: purH (ACN6A1_21860).
(11) 1-(5'-Phosphoribosyl)-5-formamido-4-imidazolecarboxamide <=> IMP. IMP + H2O <=> 1-(5'-Phosphoribosyl)-5-formamido-4-imidazolecarboxamide (R01127, EC 3.5.4.10). Catalysed by phosphoribosylaminoimidazolecarboxamide formyltransferase / IMP cyclohydrolase: purH.

[Reaction sequence 2 (genes listed for only part of it)]
(1) 5-Phospho-alpha-D-ribose 1-diphosphate <=> 1-(5-Phospho-D-ribosyl)-ATP. 1-(5-Phospho-D-ribosyl)-ATP + Diphosphate <=> ATP + 5-Phospho-alpha-D-ribose 1-diphosphate (R01071, EC 2.4.2.17). Catalysed by ATP phosphoribosyltransferase: hisG (ACN6A1_15415).
(2) 1-(5-Phospho-D-ribosyl)-ATP <=> Phosphoribosyl-AMP. 1-(5-Phospho-D-ribosyl)-ATP + H2O <=> Phosphoribosyl-AMP + Diphosphate (R04035, EC 3.6.1.31). Catalysed by phosphoribosyl-AMP cyclohydrolase / phosphoribosyl-ATP pyrophosphohydrolase: hisIE (ACN6A1_15455).
(3) Phosphoribosyl-AMP <=> 5-(5-Phospho-D-ribosylaminoformimino)-1-(5-phosphoribosyl)-imidazole-4-carboxamide. Phosphoribosyl-AMP + H2O <=> 5-(5-Phospho-D-ribosylaminoformimino)-1-(5-phosphoribosyl)-imidazole-4-carboxamide (R04037, EC 3.5.4.19). Catalysed by phosphoribosyl-AMP cyclohydrolase / phosphoribosyl-ATP pyrophosphohydrolase: hisIE.
(4) 5-(5-Phospho-D-ribosylaminoformimino)-1-(5-phosphoribosyl)-imidazole-4-carboxamide <=> N-(5'-Phospho-D-1'-ribulosylformimino)-5-amino-1-(5''-phospho-D-ribosyl)-4-imidazolecarboxamide. Reaction R04640.
(5) N-(5'-Phospho-D-1'-ribulosylformimino)-5-amino-1-(5''-phospho-D-ribosyl)-4-imidazolecarboxamide <=> D-erythro-1-(Imidazol-4-yl)glycerol 3-phosphate. N-(5'-Phospho-D-1'-ribulosylformimino)-5-amino-1-(5''-phospho-D-ribosyl)-4-imidazolecarboxamide + L-Glutamine <=> D-erythro-1-(Imidazol-4-yl)glycerol 3-phosphate + 1-(5'-Phosphoribosyl)-5-amino-4-imidazolecarboxamide + L-Glutamate (R04558, EC 4.3.2.10). Catalysed by imidazole glycerol-phosphate synthase subunit HisF: hisF (ACN6A1_15445); imidazole glycerol-phosphate synthase subunit HisH: hisH (ACN6A1_15430).
(6) D-erythro-1-(Imidazol-4-yl)glycerol 3-phosphate <=> 3-(Imidazol-4-yl)-2-oxopropyl phosphate. Reaction R03457.
(7) 3-(Imidazol-4-yl)-2-oxopropyl phosphate <=> L-Histidinol phosphate. Reaction R03243.
(8) L-Histidinol phosphate <=> L-Histidinol. L-Histidinol phosphate + H2O <=> L-Histidinol + Orthophosphate (R03013, EC 3.1.3.15). Catalysed by histidinol-phosphatase: hisN (ACN6A1_15450).
(9) L-Histidinol <=> L-Histidinal. L-Histidinol + NAD+ <=> L-Histidinal + NADH + H+ (R03012, EC 1.1.1.23). Catalysed by histidinol dehydrogenase: hisD (ACN6A1_15420).
(10) L-Histidinal <=> L-Histidine. L-Histidinal + H2O + NAD+ <=> L-Histidine + NADH + H+ (R01163, EC 1.1.1.23). Catalysed by histidinol dehydrogenase: hisD.

[Reaction sequence 3 (genes listed for only part of it)]
(1) L-Aspartate <=> 4-Phospho-L-aspartate. ATP + L-Aspartate <=> ADP + 4-Phospho-L-aspartate (R00480, EC 2.7.2.4). Catalysed by aspartate kinase: ACN6A1_12300; bifunctional aspartokinase / homoserine dehydrogenase 1: thrA (ACN6A1_25005), thrA (ACN6A1_31835).
(2) 4-Phospho-L-aspartate <=> L-Aspartate 4-semialdehyde. L-Aspartate 4-semialdehyde + Orthophosphate + NADP+ <=> 4-Phospho-L-aspartate + NADPH + H+ (R02291, EC 1.2.1.11). Catalysed by aspartate-semialdehyde dehydrogenase: asd (ACN6A1_21170), ACN6A1_23620.
(3) L-Aspartate 4-semialdehyde <=> (2S,4S)-4-Hydroxy-2,3,4,5-tetrahydrodipicolinate. Reaction R10147.
(4) (2S,4S)-4-Hydroxy-2,3,4,5-tetrahydrodipicolinate <=> 2,3,4,5-Tetrahydrodipicolinate. 2,3,4,5-Tetrahydrodipicolinate + NAD+ + H2O <=> (2S,4S)-4-Hydroxy-2,3,4,5-tetrahydrodipicolinate + NADH + H+ (R04198, EC 1.17.1.8). Catalysed by 4-hydroxy-tetrahydrodipicolinate reductase: dapB (ACN6A1_07255). Alternatively: 2,3,4,5-Tetrahydrodipicolinate + NADP+ + H2O <=> (2S,4S)-4-Hydroxy-2,3,4,5-tetrahydrodipicolinate + NADPH + H+ (R04199, EC 1.17.1.8). Catalysed by 4-hydroxy-tetrahydrodipicolinate reductase: dapB.
(5) 2,3,4,5-Tetrahydrodipicolinate <=> N-Succinyl-2-L-amino-6-oxoheptanedioate. Reaction R04365.
(6) N-Succinyl-2-L-amino-6-oxoheptanedioate <=> N-Succinyl-LL-2,6-diaminoheptanedioate. N-Succinyl-LL-2,6-diaminoheptanedioate + 2-Oxoglutarate <=> N-Succinyl-2-L-amino-6-oxoheptanedioate + L-Glutamate (R04475, EC 2.6.1.17). Catalysed by N-succinyldiaminopimelate aminotransferase: ACN6A1_17770.
(7) N-Succinyl-LL-2,6-diaminoheptanedioate <=> LL-2,6-Diaminoheptanedioate. Reaction R02734.
(8) LL-2,6-Diaminoheptanedioate <=> meso-2,6-Diaminoheptanedioate (R02735, EC 5.1.1.7). Catalysed by diaminopimelate epimerase: dapF (ACN6A1_11440).
(9) meso-2,6-Diaminoheptanedioate <=> L-Lysine. meso-2,6-Diaminoheptanedioate <=> L-Lysine + CO2 (R00451, EC 4.1.1.20). Catalysed by diaminopimelate decarboxylase: lysA (ACN6A1_07245).

[Reaction sequence 4 (genes listed for only part of it)]
(1) GTP <=> Formamidopyrimidine nucleoside triphosphate. GTP + H2O <=> Formamidopyrimidine nucleoside triphosphate (R00428, EC 3.5.4.16). Catalysed by GTP cyclohydrolase IA: folE (ACN6A1_21670).
(2) Formamidopyrimidine nucleoside triphosphate <=> 2,5-Diaminopyrimidine nucleoside triphosphate. Formamidopyrimidine nucleoside triphosphate + H2O <=> 2,5-Diaminopyrimidine nucleoside triphosphate + Formate (R05046, EC 3.5.4.16). Catalysed by GTP cyclohydrolase IA: folE.
(3) 2,5-Diaminopyrimidine nucleoside triphosphate <=> 2,5-Diamino-6-(5'-triphosphoryl-3',4'-trihydroxy-2'-oxopentyl)-amino-4-oxopyrimidine (R05048, EC 3.5.4.16). Catalysed by GTP cyclohydrolase IA: folE.
(4) 2,5-Diamino-6-(5'-triphosphoryl-3',4'-trihydroxy-2'-oxopentyl)-amino-4-oxopyrimidine <=> 7,8-Dihydroneopterin 3'-triphosphate. 7,8-Dihydroneopterin 3'-triphosphate + H2O <=> 2,5-Diamino-6-(5'-triphosphoryl-3',4'-trihydroxy-2'-oxopentyl)-amino-4-oxopyrimidine (R04639, EC 3.5.4.16). Catalysed by GTP cyclohydrolase IA: folE.
(5) 7,8-Dihydroneopterin 3'-triphosphate <=> 6-Carboxy-5,6,7,8-tetrahydropterin. 7,8-Dihydroneopterin 3'-triphosphate + H2O <=> 6-Carboxy-5,6,7,8-tetrahydropterin + Acetaldehyde + Triphosphate (R09959, EC 4.1.2.50). Catalysed by 6-pyruvoyltetrahydropterin/6-carboxytetrahydropterin synthase: queD (ACN6A1_02310).
(6) 6-Carboxy-5,6,7,8-tetrahydropterin <=> 7-Carboxy-7-carbaguanine. Reaction R10002.
(7) 7-Carboxy-7-carbaguanine <=> 7-Cyano-7-carbaguanine. 2 ATP + Ammonia + 7-Carboxy-7-carbaguanine <=> 2 AMP + 2 Diphosphate + 7-Cyano-7-carbaguanine (R09978, EC 6.3.4.20). Catalysed by 7-cyano-7-deazaguanine synthase: queC (ACN6A1_04625).
(8) 7-Cyano-7-carbaguanine <=> 7-Aminomethyl-7-carbaguanine. 7-Aminomethyl-7-carbaguanine + 2 NADP+ <=> 7-Cyano-7-carbaguanine + 2 NADPH + 2 H+ (R07605, EC 1.7.1.13). Catalysed by 7-cyano-7-deazaguanine reductase: queF (ACN6A1_05080).

[Reaction sequence 5 (genes listed for only part of it)]
(1) Oxaloacetate + Acetyl-CoA <=> Citrate. Reaction R00351.
(2) Citrate <=> Isocitrate. Citrate <=> cis-Aconitate + H2O (R01325, EC 4.2.1.3). Catalysed by aconitate hydratase A / 2-methylisocitrate dehydratase: acnA (ACN6A1_30105). Then: Isocitrate <=> cis-Aconitate + H2O (R01900, EC 4.2.1.3). Catalysed by aconitate hydratase A / 2-methylisocitrate dehydratase: acnA. Alternatively: Citrate <=> Isocitrate (R01324, EC 4.2.1.3). Catalysed by aconitate hydratase A / 2-methylisocitrate dehydratase: acnA.
(3) Isocitrate <=> 2-Oxoglutarate. Isocitrate + NADP+ <=> Oxalosuccinate + NADPH + H+ (R01899, EC 1.1.1.42). Catalysed by isocitrate dehydrogenase: icd (ACN6A1_18735). Then: Oxalosuccinate <=> 2-Oxoglutarate + CO2 (R00268, EC 1.1.1.42). Catalysed by isocitrate dehydrogenase: icd. Alternatively: Isocitrate + NADP+ <=> 2-Oxoglutarate + CO2 + NADPH + H+ (R00267, EC 1.1.1.42). Catalysed by isocitrate dehydrogenase: icd.

[Reaction sequence 6 (genes listed for only part of it)]
(1) alpha-D-Glucose <=> alpha-D-Glucose 6-phosphate. Reaction R01786 or R02189 or R09085.
(2) alpha-D-Glucose 6-phosphate <=> D-Fructose 6-phosphate. Reaction R13199.
(3) D-Fructose 6-phosphate <=> D-Fructose 1,6-bisphosphate. ATP + D-Fructose 6-phosphate <=> ADP + D-Fructose 1,6-bisphosphate (R00756, EC 2.7.1.11). Catalysed by 6-phosphofructokinase 2: ACN6A1_24545.
(4) D-Fructose 1,6-bisphosphate <=> Glycerone phosphate + D-Glyceraldehyde 3-phosphate. Reaction R01068.
(5) Glycerone phosphate <=> D-Glyceraldehyde 3-phosphate. D-Glyceraldehyde 3-phosphate <=> Glycerone phosphate (R01015, EC 5.3.1.1). Catalysed by triosephosphate isomerase (TIM): tpiA (ACN6A1_22330).
(6) D-Glyceraldehyde 3-phosphate <=> 3-Phospho-D-glyceroyl phosphate. D-Glyceraldehyde 3-phosphate + Orthophosphate + NAD+ <=> 3-Phospho-D-glyceroyl phosphate + NADH + H+ (R01061, EC 1.2.1.12). Catalysed by glyceraldehyde 3-phosphate dehydrogenase (phosphorylating): gap (ACN6A1_22340).
(7) 3-Phospho-D-glyceroyl phosphate <=> 3-Phospho-D-glycerate. Reaction R01512.
(8) 3-Phospho-D-glycerate <=> 2-Phospho-D-glycerate. 2-Phospho-D-glycerate <=> 3-Phospho-D-glycerate (R01518, EC 5.4.2.12). Catalysed by 2,3-bisphosphoglycerate-independent phosphoglycerate mutase: gpmI (ACN6A1_30690).
(9) 2-Phospho-D-glycerate <=> Phosphoenolpyruvate. 2-Phospho-D-glycerate <=> Phosphoenolpyruvate + H2O (R00658, EC 4.2.1.11). Catalysed by enolase 1/2/3: eno (ACN6A1_14310).
(10) Phosphoenolpyruvate <=> Pyruvate. ATP + Pyruvate <=> ADP + Phosphoenolpyruvate (R00200, EC 2.7.1.40). Catalysed by pyruvate kinase: pyk (ACN6A1_05165), pyk (ACN6A1_18850).

[Reaction sequence 7 (genes listed for only part of it)]
(1) Acetyl-CoA + Oxaloacetate <=> Citrate. Reaction R00351.
(2) Citrate <=> cis-Aconitate. Reaction R01325 (acnA), as in step 2 of reaction sequence 5.
(3) cis-Aconitate <=> Isocitrate. Reaction R01900 (acnA), as in step 2 of reaction sequence 5.
(4) Isocitrate <=> Glyoxylate. Isocitrate <=> Succinate + Glyoxylate (R00479, EC 4.1.3.1). Catalysed by isocitrate/methylisocitrate lyase: aceA (ACN6A1_04515).
(5) Acetyl-CoA + Glyoxylate <=> (S)-Malate. (S)-Malate + CoA <=> Acetyl-CoA + H2O + Glyoxylate (R00472, EC 2.3.3.9). Catalysed by malate synthase: aceB (ACN6A1_04520).
(6) (S)-Malate <=> Oxaloacetate. (S)-Malate + NAD+ <=> Oxaloacetate + NADH + H+ (R00342, EC 1.1.1.37). Catalysed by malate dehydrogenase: mdh (ACN6A1_18730).

[Reaction sequence 8]
(1) beta-D-Glucose 6-phosphate <=> D-Glucono-1,5-lactone 6-phosphate. beta-D-Glucose 6-phosphate + NADP+ <=> D-Glucono-1,5-lactone 6-phosphate + NADPH + H+ (R02736, EC 1.1.1.363, 1.1.1.49). Catalysed by glucose-6-phosphate 1-dehydrogenase: zwf (ACN6A1_31920). Alternatively: beta-D-Glucose 6-phosphate + NAD+ <=> D-Glucono-1,5-lactone 6-phosphate + NADH + H+ (R10907, EC 1.1.1.363). Catalysed by glucose-6-phosphate 1-dehydrogenase: zwf.
(2) D-Glucono-1,5-lactone 6-phosphate <=> 6-Phospho-D-gluconate. D-Glucono-1,5-lactone 6-phosphate + H2O <=> 6-Phospho-D-gluconate (R02035, EC 3.1.1.31). Catalysed by 6-phosphogluconolactonase: pgl (ACN6A1_31925).
(3) 6-Phospho-D-gluconate <=> D-Ribulose 5-phosphate. 6-Phospho-D-gluconate + NADP+ <=> D-Ribulose 5-phosphate + CO2 + NADPH + H+ (R01528, EC 1.1.1.44). Catalysed by 6-phosphogluconate dehydrogenase: gndA (ACN6A1_31930). Alternatively: 6-Phospho-D-gluconate + NAD+ <=> D-Ribulose 5-phosphate + CO2 + NADH + H+ (R10221, EC 1.1.1.343). Catalysed by 6-phosphogluconate dehydrogenase: gndA.

[Reaction sequence 9 (genes listed for only part of it)]
(1) 2-Oxoglutarate + Enzyme N6-(lipoyl)lysine => [Dihydrolipoyllysine-residue succinyltransferase] S-succinyldihydrolipoyllysine. Reaction R00621 then R03316 or R01700.
(2) [Dihydrolipoyllysine-residue succinyltransferase] S-succinyldihydrolipoyllysine => Succinyl-CoA + Enzyme N6-(dihydrolipoyl)lysine. Succinyl-CoA + Enzyme N6-(dihydrolipoyl)lysine <=> CoA + [Dihydrolipoyllysine-residue succinyltransferase] S-succinyldihydrolipoyllysine (R02570, EC 2.3.1.61). Catalysed by 2-oxoglutarate dehydrogenase E2 component (dihydrolipoamide succinyltransferase): odhB (ACN6A1_06715).
(3) Enzyme N6-(dihydrolipoyl)lysine <=> Enzyme N6-(lipoyl)lysine. Enzyme N6-(dihydrolipoyl)lysine + NAD+ <=> Enzyme N6-(lipoyl)lysine + NADH + H+ (R07618, EC 1.8.1.4). Catalysed by dihydrolipoyl dehydrogenase: lpdA (ACN6A1_15470).
(4) Succinyl-CoA <=> Succinate. ATP + Succinate + CoA <=> ADP + Orthophosphate + Succinyl-CoA (R00405, EC 6.2.1.5). Catalysed by succinyl-CoA synthetase alpha subunit: sucD (ACN6A1_18710); succinyl-CoA synthetase beta subunit: sucC (ACN6A1_18715).
(5) Succinate <=> Fumarate. Reaction R02164.
(6) Fumarate <=> (S)-Malate. (S)-Malate <=> Fumarate + H2O (R01082, EC 4.2.1.2). Catalysed by fumarate hydratase, class II: fumC (ACN6A1_04530).
(7) (S)-Malate <=> Oxaloacetate. Reaction R00342 (mdh), as in step 6 of reaction sequence 7.

[Reaction sequence 10 (genes listed for only part of it)]
(1) D-Fructose 6-phosphate + D-Glyceraldehyde 3-phosphate <=> D-Erythrose 4-phosphate + D-Xylulose 5-phosphate (R01067, EC 2.2.1.1). Catalysed by transketolase: tkt (ACN6A1_37275).
(2) D-Erythrose 4-phosphate + D-Fructose 6-phosphate <=> Sedoheptulose 7-phosphate + D-Glyceraldehyde 3-phosphate. Sedoheptulose 7-phosphate + D-Glyceraldehyde 3-phosphate <=> D-Erythrose 4-phosphate + D-Fructose 6-phosphate (R08575, EC 2.2.1.2). Catalysed by transaldolase: fsa (ACN6A1_07280).
(3) Sedoheptulose 7-phosphate + D-Glyceraldehyde 3-phosphate <=> D-Ribose 5-phosphate + D-Xylulose 5-phosphate (R01641, EC 2.2.1.1). Catalysed by transketolase: tkt.
(4) D-Xylulose 5-phosphate <=> D-Ribulose 5-phosphate. Reaction R01529.
(5) D-Ribulose 5-phosphate <=> D-Ribose 5-phosphate. D-Ribose 5-phosphate <=> D-Ribulose 5-phosphate (R01056, EC 5.3.1.6). Catalysed by ribose 5-phosphate isomerase A: rpiA (ACN6A1_09415); ribose 5-phosphate isomerase B: rpiB (ACN6A1_12755).

[Reaction sequence 11]
(1) Glycine + Lipoylprotein <=> [Protein]-S8-aminomethyldihydrolipoyllysine + CO2 (R03425, EC 1.4.4.2). Catalysed by glycine cleavage system P protein (glycine dehydrogenase): gcvP (ACN6A1_21210).
(2) [Protein]-S8-aminomethyldihydrolipoyllysine + Tetrahydrofolate <=> Dihydrolipoylprotein + 5,10-Methylenetetrahydrofolate + Ammonia (R04125, EC 2.1.2.10). Catalysed by glycine cleavage system T protein (aminomethyltransferase): ACN6A1_04955.
(3) Dihydrolipoylprotein <=> Lipoylprotein. Dihydrolipoylprotein + NAD+ <=> Lipoylprotein + NADH + H+ (R03815, EC 1.8.1.4). Catalysed by dihydrolipoyl dehydrogenase: lpdA.
(4) From the substrate of step 2: Glycine + Tetrahydrofolate <=> Ammonia + 5,10-Methylenetetrahydrofolate. Glycine + Tetrahydrofolate + NAD+ <=> 5,10-Methylenetetrahydrofolate + Ammonia + CO2 + NADH + H+ (R01221, EC 1.4.1.27). Catalysed by glycine cleavage system P protein (glycine dehydrogenase): gcvP; dihydrolipoyl dehydrogenase: lpdA; glycine cleavage system T protein (aminomethyltransferase): ACN6A1_04955; glycine cleavage system H protein: gcvH (ACN6A1_21215).

[Reaction sequence 12 (genes listed for only part of it)]
(1) D-Glucose 1-phosphate <=> ADP-glucose. ATP + D-Glucose 1-phosphate <=> Diphosphate + ADP-glucose (R00948, EC 2.7.7.27). Catalysed by glucose-1-phosphate adenylyltransferase: glgC (ACN6A1_29290).
(2) ADP-glucose <=> Amylose. ADP-glucose + Amylose <=> ADP + Amylose (R02421, EC 2.4.1.21). Catalysed by starch synthase: glgA (ACN6A1_30450).
(3) Amylose <=> Starch (R02110, EC 2.4.1.18). Catalysed by 1,4-alpha-glucan branching enzyme: glgB (ACN6A1_18115).
(4) Starch <=> Maltodextrin. Reaction R11261.
(5) Maltodextrin <=> 1-alpha-D-[(1->4)-alpha-D-Glucosyl](n-1)-alpha-D-glucopyranoside (R01824, EC 5.4.99.15). Catalysed by (1->4)-alpha-D-glucan 1-alpha-D-glucosylmutase: treY (ACN6A1_29245).
(6) 1-alpha-D-[(1->4)-alpha-D-Glucosyl](n-1)-alpha-D-glucopyranoside <=> alpha,alpha-Trehalose. Reaction R11256.

[Reaction sequence 13]
(1) Octanoyl-[acp] <=> [Lipoyl-carrier protein E2]-N6-octanoyl-L-lysine. Octanoyl-[acp] + Lipoyl-carrier protein E2 <=> [Lipoyl-carrier protein E2]-N6-octanoyl-L-lysine + Acyl-carrier protein (R12427, EC 2.3.1.181). Catalysed by lipoyl(octanoyl) transferase: lipB (ACN6A1_15490).
(2) [Lipoyl-carrier protein E2]-N6-octanoyl-L-lysine <=> Enzyme N6-(dihydrolipoyl)lysine. [Lipoyl-carrier protein E2]-N6-octanoyl-L-lysine + [Fe-S] cluster scaffold protein carrying a [4Fe-4S]2+ cluster + 2 S-Adenosyl-L-methionine + 2 Reduced [2Fe-2S] ferredoxin + 8 H+ <=> Enzyme N6-(dihydrolipoyl)lysine + [Fe-S] cluster scaffold protein + 2 Hydrogen sulfide + 4 Fe2+ + 2 L-Methionine + 2 5'-Deoxyadenosine + 2 Oxidized [2Fe-2S] ferredoxin (R12423, EC 2.8.1.8). Catalysed by lipoyl synthase: lipA (ACN6A1_15475).
(3) From the substrate of step 1: Octanoyl-[acp] <=> [Glycine cleavage system H]-N6-octanoyl-L-lysine. Octanoyl-[acp] + Glycine cleavage system H <=> [Glycine cleavage system H]-N6-octanoyl-L-lysine + Acyl-carrier protein (R12428, EC 2.3.1.181). Catalysed by lipoyl(octanoyl) transferase: lipB.
(4) [Glycine cleavage system H]-N6-octanoyl-L-lysine <=> Dihydrolipoylprotein. [Glycine cleavage system H]-N6-octanoyl-L-lysine + [Fe-S] cluster scaffold protein carrying a [4Fe-4S]2+ cluster + 2 S-Adenosyl-L-methionine + 2 Reduced [2Fe-2S] ferredoxin + 8 H+ <=> Dihydrolipoylprotein + [Fe-S] cluster scaffold protein + 2 Hydrogen sulfide + 4 Fe2+ + 2 L-Methionine + 2 5'-Deoxyadenosine + 2 Oxidized [2Fe-2S] ferredoxin (R12424, EC 2.8.1.8). Catalysed by lipoyl synthase: lipA.

[Reaction sequence 14 (genes listed for only part of it)]
(1) UDP <=> dUDP. Reaction R02018.
(2) dUDP <=> dUTP. ATP + dUDP <=> ADP + dUTP (R02331, EC 2.7.4.6). Catalysed by nucleoside-diphosphate kinase: ndk (ACN6A1_18705).
(3) dUTP <=> dUMP. dUTP + H2O <=> dUMP + Diphosphate (R02100, EC 3.6.1.23). Catalysed by dUTP diphosphatase: dut (ACN6A1_25810).
(4) dUMP <=> dTMP. Reaction R02101 or R06613.
(5) dTMP <=> dTDP. ATP + dTMP <=> ADP + dTDP (R02094, EC 2.7.4.9). Catalysed by dTMP kinase: tmk (ACN6A1_19355).
(6) dTDP <=> dTTP. ATP + dTDP <=> ADP + dTTP (R02093, EC 2.7.4.6). Catalysed by nucleoside-diphosphate kinase: ndk.

[Reaction sequence 15 (genes listed for only part of it)]
(1) D-Fructose 6-phosphate <=> D-Glucosamine 6-phosphate. L-Glutamine + D-Fructose 6-phosphate <=> L-Glutamate + D-Glucosamine 6-phosphate (R00768, EC 2.6.1.16). Catalysed by glutamine---fructose-6-phosphate transaminase (isomerizing): glmS (ACN6A1_29985).
(2) D-Glucosamine 6-phosphate <=> alpha-D-Glucosamine 1-phosphate. Reaction R02060.
(3) alpha-D-Glucosamine 1-phosphate <=> N-Acetyl-alpha-D-glucosamine 1-phosphate. Acetyl-CoA + alpha-D-Glucosamine 1-phosphate <=> CoA + N-Acetyl-alpha-D-glucosamine 1-phosphate (R05332, EC 2.3.1.157). Catalysed by bifunctional UDP-N-acetylglucosamine pyrophosphorylase / glucosamine-1-phosphate N-acetyltransferase: glmU (ACN6A1_29990).
(4) N-Acetyl-alpha-D-glucosamine 1-phosphate <=> UDP-N-acetyl-alpha-D-glucosamine. UTP + N-Acetyl-alpha-D-glucosamine 1-phosphate <=> Diphosphate + UDP-N-acetyl-alpha-D-glucosamine (R00416, EC 2.7.7.23). Catalysed by bifunctional UDP-N-acetylglucosamine pyrophosphorylase / glucosamine-1-phosphate N-acetyltransferase: glmU.
(5) UDP-N-acetyl-alpha-D-glucosamine <=> UDP-N-acetyl-3-(1-carboxyvinyl)-D-glucosamine. Phosphoenolpyruvate + UDP-N-acetyl-alpha-D-glucosamine <=> UDP-N-acetyl-3-(1-carboxyvinyl)-D-glucosamine + Orthophosphate (R00660, EC 2.5.1.7). Catalysed by UDP-N-acetylglucosamine 1-carboxyvinyltransferase: murA (ACN6A1_12125).
(6) UDP-N-acetyl-3-(1-carboxyvinyl)-D-glucosamine <=> UDP-N-acetylmuramate. Reaction R03191 or R03192.

[Reaction sequence 16]
(1) 3-Phospho-D-glycerate <=> 3-Phosphonooxypyruvate. 3-Phospho-D-glycerate + NAD+ <=> 3-Phosphonooxypyruvate + NADH + H+ (R01513, EC 1.1.1.95). Catalysed by D-3-phosphoglycerate dehydrogenase / 2-oxoglutarate reductase: serA (ACN6A1_04890).
(2) 3-Phosphonooxypyruvate <=> O-Phospho-L-serine. O-Phospho-L-serine + 2-Oxoglutarate <=> 3-Phosphonooxypyruvate + L-Glutamate (R04173, EC 2.6.1.52). Catalysed by phosphoserine aminotransferase: serC (ACN6A1_11970).
(3) O-Phospho-L-serine <=> L-Serine. O-Phospho-L-serine + H2O <=> L-Serine + Orthophosphate (R00582, EC 3.1.3.3). Catalysed by phosphoserine phosphatase: serB (ACN6A1_31255).

[Reaction sequence 17]
(1) Triacylglycerol <=> 1,2-Diacyl-sn-glycerol. Triacylglycerol + H2O <=> 1,2-Diacyl-sn-glycerol + Fatty acid (R02250, EC 3.1.1.3). Catalysed by triacylglycerol lipase: ACN6A1_09265.
(2) 1,2-Diacyl-sn-glycerol <=> 1-Acylglycerol. 1,2-Diacyl-sn-glycerol + H2O <=> 1-Acylglycerol + Fatty acid (R02687, EC 3.1.1.3). Catalysed by triacylglycerol lipase: ACN6A1_09265.
(3) 1-Acylglycerol <=> Glycerol. 1-Acylglycerol + H2O <=> Glycerol + Fatty acid (R01351, EC 3.1.1.23). Catalysed by acylglycerol lipase: ACN6A1_13445.

[Reaction sequence 18 (genes listed for only part of it)]
(1) Sulfate <=> Adenylyl sulfate. ATP + Sulfate <=> Diphosphate + Adenylyl sulfate (R00529, EC 2.7.7.4). Catalysed by sulfate adenylyltransferase subunit 2: cysD (ACN6A1_24720).
(2) Adenylyl sulfate <=> 3'-Phosphoadenylyl sulfate. ATP + Adenylyl sulfate <=> ADP + 3'-Phosphoadenylyl sulfate (R00509, EC 2.7.1.25). Catalysed by adenylylsulfate kinase: cysC (ACN6A1_16270), cysC (ACN6A1_18985).
(3) 3'-Phosphoadenylyl sulfate <=> Sulfite. Reaction R02021.
(4) Sulfite <=> Hydrogen sulfide. Hydrogen sulfide + 3 NADP+ + 3 H2O <=> Sulfite + 3 NADPH + 3 H+ (R00858, EC 1.8.1.2). Catalysed by sulfite reductase (NADPH) hemoprotein beta-component: cysI (ACN6A1_24735).

[Reaction sequence 19 (genes listed for only part of it)]
(1) IMP <=> N6-(1,2-Dicarboxyethyl)-AMP. Reaction R01135.
(2) N6-(1,2-Dicarboxyethyl)-AMP <=> AMP. N6-(1,2-Dicarboxyethyl)-AMP <=> Fumarate + AMP (R01083, EC 4.3.2.2). Catalysed by adenylosuccinate lyase: purB.
(3) AMP => ADP. Reaction R00127 or R00333.
(4) ADP <=> ATP. ATP + NDP <=> ADP + Nucleoside triphosphate (R00331, EC 2.7.4.6). Catalysed by nucleoside-diphosphate kinase: ndk.

[Reaction sequence 20 (genes listed for only part of it)]
(1) D-Ribulose 5-phosphate <=> D-Arabinose 5-phosphate. Reaction R01530.
(2) D-Arabinose 5-phosphate <=> 3-Deoxy-D-manno-octulosonate 8-phosphate. 3-Deoxy-D-manno-octulosonate 8-phosphate + Orthophosphate <=> Phosphoenolpyruvate + D-Arabinose 5-phosphate + H2O (R03254, EC 2.5.1.55). Catalysed by 2-dehydro-3-deoxyphosphooctonate aldolase (KDO 8-P synthase): kdsA (ACN6A1_31225).
(3) 3-Deoxy-D-manno-octulosonate 8-phosphate <=> 3-Deoxy-D-manno-octulosonate. Reaction R03350.
(4) 3-Deoxy-D-manno-octulosonate <=> CMP-3-deoxy-D-manno-octulosonate. CTP + 3-Deoxy-D-manno-octulosonate <=> Diphosphate + CMP-3-deoxy-D-manno-octulosonate (R03351, EC 2.7.7.38). Catalysed by 3-deoxy-manno-octulosonate cytidylyltransferase (CMP-KDO synthetase): kdsB (ACN6A1_31195).

[Reaction sequence 21 (genes listed for only part of it)]
(1) alpha-D-Glucose <=> alpha-D-Glucose 6-phosphate. Reaction R01786 or R02189.
(2) alpha-D-Glucose 6-phosphate <=> D-Glucose 1-phosphate. D-Glucose 1-phosphate <=> alpha-D-Glucose 6-phosphate (R00959, EC 5.4.2.2). Catalysed by phosphoglucomutase: pgm (ACN6A1_12225).
(3) D-Glucose 1-phosphate <=> UDP-glucose. UTP + D-Glucose 1-phosphate <=> Diphosphate + UDP-glucose (R00289, EC 2.7.7.9). Catalysed by UTP--glucose-1-phosphate uridylyltransferase: galU (ACN6A1_29795).

[Reaction sequence 22 (genes listed for only part of it)]
(1) D-Fructose 6-phosphate <=> D-Mannose 6-phosphate. D-Mannose 6-phosphate <=> D-Fructose 6-phosphate (R00772, EC 5.3.1.8). Catalysed by mannose-6-phosphate isomerase: ACN6A1_18905.
(2) D-Mannose 6-phosphate <=> D-Mannose 1-phosphate. Reaction R01818.
(3) D-Mannose 1-phosphate <=> GDP-mannose. GTP + D-Mannose 1-phosphate <=> Diphosphate + GDP-mannose (R00885, EC 2.7.7.13). Catalysed by mannose-1-phosphate guanylyltransferase: ACN6A1_25965; mannose-1-phosphate guanylyltransferase: ACN6A1_04110.

[Reaction sequence 23]
(1) L-Glutamate <=> L-Glutamyl-tRNA(Glu). tRNA(Glu) + L-Glutamate + ATP <=> L-Glutamyl-tRNA(Glu) + Diphosphate + AMP (R05578, EC 6.1.1.17). Catalysed by glutamyl-tRNA synthetase: gltX (ACN6A1_23040), gluQRS (ACN6A1_30520).

The pathway described above: Metabolic pathways - Myxococcus virescens
KEGG pathway mvh01100
Class: Pathway map
